One subsystem of AGORA 1.03 Campylobacter lari RM2100, a genome-scale metabolic model of Campylobacter lari RM2100: 9 reactions and 7 genes.

reaction | equation | compartment | EC | gene rule | PMID
Sedoheptulose 1,7-bisphosphate D-glyceraldehyde-3-phosphate-lyase | Sedoheptulose 1,7-bisphosphate <-> Dihydroxyacetone phosphate + D-Erythrose 4-phosphate | cytosol | 4.1.2, 4.1.2.13 | g.726.peg.1438 | -
Transaldolase | Glyceraldehyde 3-phosphate + Sedoheptulose 7-phosphate <-> D-Erythrose 4-phosphate + D-Fructose 6-phosphate | cytosol | 2.2.1.2 | 306263.1.peg.1205 | -
Transketolase | D-Erythrose 4-phosphate + D-xylulose 5-phosphate(2-) <-> D-Fructose 6-phosphate + Glyceraldehyde 3-phosphate | cytosol | 2.2.1.1 | 306263.1.peg.1602 | -
Transketolase | alpha-D-Ribose 5-phosphate + D-xylulose 5-phosphate(2-) <-> Glyceraldehyde 3-phosphate + Sedoheptulose 7-phosphate | cytosol | 2.2.1.1 | 306263.1.peg.1602 | -
Phosphopentomutase | alpha-D-Ribose 1-phosphate <-> alpha-D-Ribose 5-phosphate | cytosol | 5.4.2, 5.4.2.2, 5.4.2.7 | - | -
Phosphoribosylpyrophosphate Synthetase | ATP + alpha-D-Ribose 5-phosphate <-> AMP + H+ + 5-Phospho-alpha-D-ribose 1-diphosphate | cytosol | 2.7.6.1 | g.726.peg.417 | -
Ribose-5-Phosphate Isomerase | alpha-D-Ribose 5-phosphate <-> D-ribulose 5-phosphate(2-) | cytosol | 5.3.1.6 | 306263.1.peg.882 | -
Ribulose 5-Phosphate 3-Epimerase | D-ribulose 5-phosphate(2-) <-> D-xylulose 5-phosphate(2-) | cytosol | 5.1.3.1 | g.726.peg.926 | -
D-Ribulokinase | ATP + D-ribulose -> ADP + H+ + D-ribulose 5-phosphate(2-) | cytosol | - | g.726.peg.917 | -

Genes: g.726.peg.1438, g.726.peg.417, g.726.peg.917, g.726.peg.926, 306263.1.peg.882, 306263.1.peg.1205, 306263.1.peg.1602

Subsystem: Pentose phosphate pathway